Path2Models BMID000000142108: Phenylalanine metabolism
Organism: Bacteroides xylanisolvens XB1A
5 reactions and 6 genes.
The model assigns no subsystems; reactions are grouped by the KEGG pathway of their KEGG reaction, so a group may be only a fragment of its pathway. Arrows are two-way because the pipeline did not curate directions.

1. Phenylacetate:CoA ligase (MNXR4073_i), EC 6.2.1.-, 6.2.1.30
   diphosphate(3-) + AMP + phenylacetyl-CoA(4-) ⇌ CoA + ATP + phenylacetate  (intracellular)
   Genes: BXY_01340 or BXY_16460

2. L-Phenylalanine:2-oxoglutarate aminotransferase (MNXR32168_i), EC 2.6.1.1, 2.6.1.24, 2.6.1.42, 2.6.1.5, 2.6.1.57, 2.6.1.58, 2.6.1.60, 2.6.1.7, 2.6.1.9
   2-oxoglutarate + L-phenylalanine ⇌ keto-phenylpyruvate + L-glutamate  (intracellular)
   Genes: BXY_26700 or BXY_42100 or BXY_09790 or BXY_44850

3. L-phenylalanine:NAD+ oxidoreductase (deaminating) (MNXR7121_i), EC 1.4.1.20, 1.4.1.9
   H2O + NAD(+) + L-phenylalanine ⇌ H(+) + NADH(2-) + NH4(+) + keto-phenylpyruvate  (intracellular)
   Genes: BXY_09790 or BXY_26700 or BXY_42100 or BXY_44850

4. L-Phenylalanine:oxygen oxidoreductase (deaminating) (MNXR10200_i), EC 1.4.3.2
   H2O + dioxygen + L-phenylalanine ⇌ NH4(+) + keto-phenylpyruvate + hydrogen peroxide  (intracellular)
   Genes: BXY_09790 or BXY_26700 or BXY_42100 or BXY_44850

5. L-phenylalanine:pyruvate aminotransferase (MNXR8072_i), EC 2.6.1.58
   pyruvate + L-phenylalanine ⇌ keto-phenylpyruvate + L-alanine zwitterion  (intracellular)
   Genes: BXY_09790 or BXY_26700 or BXY_42100 or BXY_44850